Glycerophospholipid metabolism in Homo sapiens (part 2 of 3)
Subsystem of recon3d_qflux_pre190612 (kemplab/FBA-pipeline), a genome-scale metabolic model of Homo sapiens. It holds 316 reactions and 163 genes.

- Phosphatidylcholine + N-Acylsphingosine -> Diglyceride + Sm (D18:1/22:0), Sphingomyelin in the cytosol. Sphingomyelin Synthase, Formation of Sm (D18:1/22:0) (EC 2.7.8.27), encoded by (SGMS2) or (SGMS1). Sphingomyelins are synthesized by the transfer of phosphorylcholine from phosphatidylcholine to a ceramide in a reaction catalyzed by sphingomyelin synthase.
- Phosphatidylcholine + N-Acylsphingosine -> Diglyceride + Sm (D18:1/23:0), Sphingomyelin in the cytosol. Sphingomyelin Synthase, Formation of Sm (D18:1/23:0) (EC 2.7.8.27), encoded by (SGMS2) or (SGMS1). Sphingomyelins are synthesized by the transfer of phosphorylcholine from phosphatidylcholine to a ceramide in a reaction catalyzed by sphingomyelin synthase.
- Phosphatidylcholine + N-Acylsphingosine -> Diglyceride + Sm (D18:0/24:1), Sphingomyelin in the cytosol. Sphingomyelin Synthase, Formation of Sm (D18:0/24:1) (EC 2.7.8.27), encoded by (SGMS2) or (SGMS1). Sphingomyelins are synthesized by the transfer of phosphorylcholine from phosphatidylcholine to a ceramide in a reaction catalyzed by sphingomyelin synthase.
- Phosphatidylcholine + N-Acylsphingosine -> Diglyceride + Sm (D18:0/24:0), Sphingomyelin in the cytosol. Sphingomyelin Synthase, Formation of Sm (D18:0/24:0) (EC 2.7.8.27), encoded by (SGMS2) or (SGMS1). Sphingomyelins are synthesized by the transfer of phosphorylcholine from phosphatidylcholine to a ceramide in a reaction catalyzed by sphingomyelin synthase.
- Phosphatidylcholine + N-Acylsphingosine -> Diglyceride + Sm (D18:0/25:0), Sphingomyelin in the cytosol. Sphingomyelin Synthase, Formation of Sm (D18:0/24:0) (EC 2.7.8.27), encoded by (SGMS2) or (SGMS1). Sphingomyelins are synthesized by the transfer of phosphorylcholine from phosphatidylcholine to a ceramide in a reaction catalyzed by sphingomyelin synthase.
- Phosphatidylcholine + N-Acylsphingosine -> Diglyceride + Sm (D18:1/15:0), Sphingomyelin in the cytosol. Sphingomyelin Synthase, Formation of Sm (D18:1/15:0) (EC 2.7.8.27), encoded by (SGMS2) or (SGMS1). Sphingomyelins are synthesized by the transfer of phosphorylcholine from phosphatidylcholine to a ceramide in a reaction catalyzed by sphingomyelin synthase.
- Phosphatidylcholine + N-Acylsphingosine -> Diglyceride + Sm (D18:1/16:1), Sphingomyelin in the cytosol. Sphingomyelin Synthase, Formation of Sm (D18:1/16:1) (EC 2.7.8.27), encoded by (SGMS2) or (SGMS1). Sphingomyelins are synthesized by the transfer of phosphorylcholine from phosphatidylcholine to a ceramide in a reaction catalyzed by sphingomyelin synthase.
- Phosphatidylcholine + N-Acylsphingosine -> Diglyceride + Sm (D18:1/16:0), Sphingomyelin in the cytosol. Sphingomyelin Synthase, Formation of Sm (D18:1/16:0) (EC 2.7.8.27), encoded by (SGMS2) or (SGMS1). Sphingomyelins are synthesized by the transfer of phosphorylcholine from phosphatidylcholine to a ceramide in a reaction catalyzed by sphingomyelin synthase.
- Phosphatidylcholine + N-Acylsphingosine -> Diglyceride + Sm (D18:1/17:0), Sphingomyelin in the cytosol. Sphingomyelin Synthase, Formation of Sm (D18:1/17:0) (EC 2.7.8.27), encoded by (SGMS2) or (SGMS1). Sphingomyelins are synthesized by the transfer of phosphorylcholine from phosphatidylcholine to a ceramide in a reaction catalyzed by sphingomyelin synthase.
- Phosphatidylcholine + N-Acylsphingosine -> Diglyceride + Sm (D18:1/18:0), Sphingomyelin in the cytosol. Sphingomyelin Synthase, Formation of Sm (D18:1/18:0) (EC 2.7.8.27), encoded by (SGMS2) or (SGMS1). Sphingomyelins are synthesized by the transfer of phosphorylcholine from phosphatidylcholine to a ceramide in a reaction catalyzed by sphingomyelin synthase.
- Phosphatidylcholine + N-Acylsphingosine -> Diglyceride + Sm (D18:1/18:1), Sphingomyelin in the cytosol. Sphingomyelin Synthase, Formation of Sm (D18:1/18:1) (EC 2.7.8.27), encoded by (SGMS2) or (SGMS1). Sphingomyelins are synthesized by the transfer of phosphorylcholine from phosphatidylcholine to a ceramide in a reaction catalyzed by sphingomyelin synthase.
- Phosphatidylcholine + N-Acylsphingosine -> Diglyceride + Sm (D18:1/20:1), Sphingomyelin in the cytosol. Sphingomyelin Synthase, Formation of Sm (D18:1/20:1) (EC 2.7.8.27), encoded by (SGMS2) or (SGMS1). Sphingomyelins are synthesized by the transfer of phosphorylcholine from phosphatidylcholine to a ceramide in a reaction catalyzed by sphingomyelin synthase.
- Phosphatidylcholine + N-Acylsphingosine -> Diglyceride + Sm (D18:1/20:0), Sphingomyelin in the cytosol. Sphingomyelin Synthase, Formation of Sm (D18:1/20:0) (EC 2.7.8.27), encoded by (SGMS2) or (SGMS1). Sphingomyelins are synthesized by the transfer of phosphorylcholine from phosphatidylcholine to a ceramide in a reaction catalyzed by sphingomyelin synthase.
- H2O + Phosphatidylcholine -> H+ + R Total 2 Position + 1-Myristoylglycerophosphocholine in the cytosol. Formation of 1-Myristoylglycerophosphocholine by Phospholipase A2 (EC 3.1.1.4), encoded by (PLA2G4B) or (PLA2G4E) or (PLA2G3) or (PLA2G2A) or (PLA2G4A) or (PLA2G5) or (PLA2G2F) or (PLA2G12A) or (PLA2G6). Lysophopshatidyl-choline (LPC) is derived from polar surface phosphatidylcholine (PC) of lipoproteins or from cell membrane-derived PC as a result of phospholipase A2 (PLA2) [8,9]. There is also a phospholipase A1 (PLA1), which is able to cleave the sn-1 ester bond [10]. Appreciable amounts of LPC are either formed in plasma by endothelial lipase [10] or by lecithin-cholesterol acyltransferase (LCAT) secreted from the liver to catalyse the transfer of fatty acids, preferentially linoleate which is in sn-2 position of phosphatidylcholine, to free cholesterol in plasma for the formation of chole
- H2O + Phosphatidylcholine -> H+ + R Total 2 Position + 1-Oleoylglycerophosphocholine (Delta 9) in the cytosol. Formation of 1-Oleoylglycerophosphocholine (Delta 9) by Phospholipase A2 (EC 3.1.1.4), encoded by (PLA2G4B) or (PLA2G4E) or (PLA2G3) or (PLA2G2A) or (PLA2G4A) or (PLA2G5) or (PLA2G2F) or (PLA2G12A) or (PLA2G6). Lysophopshatidyl-choline (LPC) is derived from polar surface phosphatidylcholine (PC) of lipoproteins or from cell membrane-derived PC as a result of phospholipase A2 (PLA2) [8,9]. There is also a phospholipase A1 (PLA1), which is able to cleave the sn-1 ester bond [10]. Appreciable amounts of LPC are either formed in plasma by endothelial lipase [10] or by lecithin-cholesterol acyltransferase (LCAT) secreted from the liver to catalyse the transfer of fatty acids, preferentially linoleate which is in sn-2 position of phosphatidylcholine, to free cholesterol in plasma for the formation of chole
- H2O + Phosphatidylcholine -> H+ + R Total 2 Position + 1-Palmitoleoylglycerophosphocholine (Delta 9) in the cytosol. Formation of 1-Palmitoleoylglycerophosphocholine (Delta 9) by Phospholipase A2 (EC 3.1.1.4), encoded by (PLA2G4B) or (PLA2G4E) or (PLA2G3) or (PLA2G2A) or (PLA2G4A) or (PLA2G5) or (PLA2G2F) or (PLA2G12A) or (PLA2G6). Lysophopshatidyl-choline (LPC) is derived from polar surface phosphatidylcholine (PC) of lipoproteins or from cell membrane-derived PC as a result of phospholipase A2 (PLA2) [8,9]. There is also a phospholipase A1 (PLA1), which is able to cleave the sn-1 ester bond [10]. Appreciable amounts of LPC are either formed in plasma by endothelial lipase [10] or by lecithin-cholesterol acyltransferase (LCAT) secreted from the liver to catalyse the transfer of fatty acids, preferentially linoleate which is in sn-2 position of phosphatidylcholine, to free cholesterol in plasma for the formation of chole
- H2O + Phosphatidylcholine -> H+ + R Total 2 Position + 1-Palmitoylglycerophosphocholine in the cytosol. Formation of 1-Palmitoylglycerophosphocholine by Phospholipase A2 (EC 3.1.1.4), encoded by (PLA2G4B) or (PLA2G4E) or (PLA2G3) or (PLA2G2A) or (PLA2G4A) or (PLA2G5) or (PLA2G2F) or (PLA2G12A) or (PLA2G6). Lysophopshatidyl-choline (LPC) is derived from polar surface phosphatidylcholine (PC) of lipoproteins or from cell membrane-derived PC as a result of phospholipase A2 (PLA2) [8,9]. There is also a phospholipase A1 (PLA1), which is able to cleave the sn-1 ester bond [10]. Appreciable amounts of LPC are either formed in plasma by endothelial lipase [10] or by lecithin-cholesterol acyltransferase (LCAT) secreted from the liver to catalyse the transfer of fatty acids, preferentially linoleate which is in sn-2 position of phosphatidylcholine, to free cholesterol in plasma for the formation of chole
- H2O + Phosphatidylcholine -> H+ + R Total 2 Position + 1-Stearoylglycerophosphocholine in the cytosol. Formation of 1-Stearoylglycerophosphocholine by Phospholipase A2 (EC 3.1.1.4), encoded by (PLA2G4B) or (PLA2G4E) or (PLA2G3) or (PLA2G2A) or (PLA2G4A) or (PLA2G5) or (PLA2G2F) or (PLA2G12A) or (PLA2G6). Lysophopshatidyl-choline (LPC) is derived from polar surface phosphatidylcholine (PC) of lipoproteins or from cell membrane-derived PC as a result of phospholipase A2 (PLA2) [8,9]. There is also a phospholipase A1 (PLA1), which is able to cleave the sn-1 ester bond [10]. Appreciable amounts of LPC are either formed in plasma by endothelial lipase [10] or by lecithin-cholesterol acyltransferase (LCAT) secreted from the liver to catalyse the transfer of fatty acids, preferentially linoleate which is in sn-2 position of phosphatidylcholine, to free cholesterol in plasma for the formation of chole
- H2O + Phosphatidylcholine -> H+ + R Total 2 Position + 2-Linoleoylglycerophosphocholine in the cytosol. Formation of 2-Linoleoylglycerophosphocholine by Phospholipase A2 (EC 3.1.1.4), encoded by (PLA2G4B) or (PLA2G4E) or (PLA2G3) or (PLA2G2A) or (PLA2G4A) or (PLA2G5) or (PLA2G2F) or (PLA2G12A) or (PLA2G6). Lysophopshatidyl-choline (LPC) is derived from polar surface phosphatidylcholine (PC) of lipoproteins or from cell membrane-derived PC as a result of phospholipase A2 (PLA2) [8,9]. There is also a phospholipase A1 (PLA1), which is able to cleave the sn-1 ester bond [10]. Appreciable amounts of LPC are either formed in plasma by endothelial lipase [10] or by lecithin-cholesterol acyltransferase (LCAT) secreted from the liver to catalyse the transfer of fatty acids, preferentially linoleate which is in sn-2 position of phosphatidylcholine, to free cholesterol in plasma for the formation of chole
- H2O + Phosphatidylcholine -> H+ + R Total 2 Position + 2-Oleoylglycerophosphocholine in the cytosol. Formation of 2-Oleoylglycerophosphocholine by Phospholipase A2 (EC 3.1.1.4), encoded by (PLA2G4B) or (PLA2G4E) or (PLA2G3) or (PLA2G2A) or (PLA2G4A) or (PLA2G5) or (PLA2G2F) or (PLA2G12A) or (PLA2G6). Lysophopshatidyl-choline (LPC) is derived from polar surface phosphatidylcholine (PC) of lipoproteins or from cell membrane-derived PC as a result of phospholipase A2 (PLA2) [8,9]. There is also a phospholipase A1 (PLA1), which is able to cleave the sn-1 ester bond [10]. Appreciable amounts of LPC are either formed in plasma by endothelial lipase [10] or by lecithin-cholesterol acyltransferase (LCAT) secreted from the liver to catalyse the transfer of fatty acids, preferentially linoleate which is in sn-2 position of phosphatidylcholine, to free cholesterol in plasma for the formation of chole
- H2O + Phosphatidylcholine -> H+ + R Total 2 Position + 2-Palmitoylglycerophosphocholine in the cytosol. Formation of 2-Palmitoylglycerophosphocholine by Phospholipase A2 (EC 3.1.1.4), encoded by (PLA2G4B) or (PLA2G4E) or (PLA2G3) or (PLA2G2A) or (PLA2G4A) or (PLA2G5) or (PLA2G2F) or (PLA2G12A) or (PLA2G6). Lysophopshatidyl-choline (LPC) is derived from polar surface phosphatidylcholine (PC) of lipoproteins or from cell membrane-derived PC as a result of phospholipase A2 (PLA2) [8,9]. There is also a phospholipase A1 (PLA1), which is able to cleave the sn-1 ester bond [10]. Appreciable amounts of LPC are either formed in plasma by endothelial lipase [10] or by lecithin-cholesterol acyltransferase (LCAT) secreted from the liver to catalyse the transfer of fatty acids, preferentially linoleate which is in sn-2 position of phosphatidylcholine, to free cholesterol in plasma for the formation of chole
- H2O + Phosphatidylcholine -> H+ + R Total 2 Position + 2-Stearoylglycerophosphocholine in the cytosol. Formation of 2-Stearoylglycerophosphocholine by Phospholipase A2 (EC 3.1.1.4), encoded by (PLA2G4B) or (PLA2G4E) or (PLA2G3) or (PLA2G2A) or (PLA2G4A) or (PLA2G5) or (PLA2G2F) or (PLA2G12A) or (PLA2G6). Lysophopshatidyl-choline (LPC) is derived from polar surface phosphatidylcholine (PC) of lipoproteins or from cell membrane-derived PC as a result of phospholipase A2 (PLA2) [8,9]. There is also a phospholipase A1 (PLA1), which is able to cleave the sn-1 ester bond [10]. Appreciable amounts of LPC are either formed in plasma by endothelial lipase [10] or by lecithin-cholesterol acyltransferase (LCAT) secreted from the liver to catalyse the transfer of fatty acids, preferentially linoleate which is in sn-2 position of phosphatidylcholine, to free cholesterol in plasma for the formation of chole
- H2O + Phosphatidylcholine -> H+ + R Total 2 Position + 1-Pentadecanoylglycerophosphocholine, Sn1-Lpc (15:0) in the cytosol. Formation of 1-Pentadecanoylglycerophosphocholine, Sn1-Lpc (15:0) by Phospholipase A2 (EC 3.1.1.4), encoded by (PLA2G4B) or (PLA2G4E) or (PLA2G3) or (PLA2G2A) or (PLA2G4A) or (PLA2G5) or (PLA2G2F) or (PLA2G12A) or (PLA2G6). Lysophopshatidyl-choline (LPC) is derived from polar surface phosphatidylcholine (PC) of lipoproteins or from cell membrane-derived PC as a result of phospholipase A2 (PLA2) [8,9]. There is also a phospholipase A1 (PLA1), which is able to cleave the sn-1 ester bond [10]. Appreciable amounts of LPC are either formed in plasma by endothelial lipase [10] or by lecithin-cholesterol acyltransferase (LCAT) secreted from the liver to catalyse the transfer of fatty acids, preferentially linoleate which is in sn-2 position of phosphatidylcholine, to free cholesterol in plasma for the formation of chole
- H2O + Phosphatidylcholine -> H+ + R Total 2 Position + 1-Arachidonoyl-Glycero-3-Phosphocholine in the cytosol. Formation of 1-Arachidonoyl-Glycero-3-Phosphocholine by Phospholipase A2 (EC 3.1.1.4), encoded by (PLA2G4B) or (PLA2G4E) or (PLA2G3) or (PLA2G2A) or (PLA2G4A) or (PLA2G5) or (PLA2G2F) or (PLA2G12A) or (PLA2G6). Lysophopshatidyl-choline (LPC) is derived from polar surface phosphatidylcholine (PC) of lipoproteins or from cell membrane-derived PC as a result of phospholipase A2 (PLA2) [8,9]. There is also a phospholipase A1 (PLA1), which is able to cleave the sn-1 ester bond [10]. Appreciable amounts of LPC are either formed in plasma by endothelial lipase [10] or by lecithin-cholesterol acyltransferase (LCAT) secreted from the liver to catalyse the transfer of fatty acids, preferentially linoleate which is in sn-2 position of phosphatidylcholine, to free cholesterol in plasma for the formation of chole
- H2O + Phosphatidylcholine -> H+ + R Total 2 Position + 1-Octadeca-Trienoylglycerophosphocholine, Sn1-Lpc (18:3, Delta 9, 12, 15) in the cytosol. Formation of 1-Octadeca-Trienoylglycerophosphocholine, Sn1-Lpc (18:3, Delta 9, 12, 15) by Phospholipase A2 (EC 3.1.1.4), encoded by (PLA2G4B) or (PLA2G4E) or (PLA2G3) or (PLA2G2A) or (PLA2G4A) or (PLA2G5) or (PLA2G2F) or (PLA2G12A) or (PLA2G6). Lysophopshatidyl-choline (LPC) is derived from polar surface phosphatidylcholine (PC) of lipoproteins or from cell membrane-derived PC as a result of phospholipase A2 (PLA2) [8,9]. There is also a phospholipase A1 (PLA1), which is able to cleave the sn-1 ester bond [10]. Appreciable amounts of LPC are either formed in plasma by endothelial lipase [10] or by lecithin-cholesterol acyltransferase (LCAT) secreted from the liver to catalyse the transfer of fatty acids, preferentially linoleate which is in sn-2 position of phosphatidylcholine, to free cholesterol in plasma for the formation of chole
- H2O + Phosphatidylcholine -> H+ + R Total 2 Position + 1-Octadeca-Trienoylglycerophosphocholine, Sn1-Lpc (18:3, Delta 6, 9, 12) in the cytosol. Formation of 1-Octadeca-Trienoylglycerophosphocholine, Sn1-Lpc (18:3, Delta 6, 9, 12) by Phospholipase A2 (EC 3.1.1.4), encoded by (PLA2G4B) or (PLA2G4E) or (PLA2G3) or (PLA2G2A) or (PLA2G4A) or (PLA2G5) or (PLA2G2F) or (PLA2G12A) or (PLA2G6). Lysophopshatidyl-choline (LPC) is derived from polar surface phosphatidylcholine (PC) of lipoproteins or from cell membrane-derived PC as a result of phospholipase A2 (PLA2) [8,9]. There is also a phospholipase A1 (PLA1), which is able to cleave the sn-1 ester bond [10]. Appreciable amounts of LPC are either formed in plasma by endothelial lipase [10] or by lecithin-cholesterol acyltransferase (LCAT) secreted from the liver to catalyse the transfer of fatty acids, preferentially linoleate which is in sn-2 position of phosphatidylcholine, to free cholesterol in plasma for the formation of chole
- H2O + Phosphatidylcholine -> H+ + R Total 2 Position + 1-Nonadecanoylglycerophosphocholine, Sn1-Lpc (19:0) in the cytosol. Formation of 1-NoNADecanoylglycerophosphocholine, Sn1-Lpc (19:0) by Phospholipase A2 (EC 3.1.1.4), encoded by (PLA2G4B) or (PLA2G4E) or (PLA2G3) or (PLA2G2A) or (PLA2G4A) or (PLA2G5) or (PLA2G2F) or (PLA2G12A) or (PLA2G6). Lysophopshatidyl-choline (LPC) is derived from polar surface phosphatidylcholine (PC) of lipoproteins or from cell membrane-derived PC as a result of phospholipase A2 (PLA2) [8,9]. There is also a phospholipase A1 (PLA1), which is able to cleave the sn-1 ester bond [10]. Appreciable amounts of LPC are either formed in plasma by endothelial lipase [10] or by lecithin-cholesterol acyltransferase (LCAT) secreted from the liver to catalyse the transfer of fatty acids, preferentially linoleate which is in sn-2 position of phosphatidylcholine, to free cholesterol in plasma for the formation of chole
- H2O + Phosphatidylcholine -> H+ + R Total 2 Position + 1-Eicosenoylglycerophosphocholine (Delta 11) ,Sn1-Lpc (20:1) in the cytosol. Formation of 1-Eicosenoylglycerophosphocholine (Delta 11) , Sn1-Lpc (20:1) by Phospholipase A2 (EC 3.1.1.4), encoded by (PLA2G4B) or (PLA2G4E) or (PLA2G3) or (PLA2G2A) or (PLA2G4A) or (PLA2G5) or (PLA2G2F) or (PLA2G12A) or (PLA2G6). Lysophopshatidyl-choline (LPC) is derived from polar surface phosphatidylcholine (PC) of lipoproteins or from cell membrane-derived PC as a result of phospholipase A2 (PLA2) [8,9]. There is also a phospholipase A1 (PLA1), which is able to cleave the sn-1 ester bond [10]. Appreciable amounts of LPC are either formed in plasma by endothelial lipase [10] or by lecithin-cholesterol acyltransferase (LCAT) secreted from the liver to catalyse the transfer of fatty acids, preferentially linoleate which is in sn-2 position of phosphatidylcholine, to free cholesterol in plasma for the formation of chole
- H2O + Phosphatidylcholine -> H+ + R Total 2 Position + 1-Eicosatetraenoylglycerophosphocholine (Delta 8, 11, 14, 17), Sn1-Lpc (20:4) in the cytosol. Formation of 1-Eicosatetraenoylglycerophosphocholine (Delta 8, 11, 14, 17), Sn1-Lpc (20:4) by Phospholipase A2 (EC 3.1.1.4), encoded by (PLA2G4B) or (PLA2G4E) or (PLA2G3) or (PLA2G2A) or (PLA2G4A) or (PLA2G5) or (PLA2G2F) or (PLA2G12A) or (PLA2G6). Lysophopshatidyl-choline (LPC) is derived from polar surface phosphatidylcholine (PC) of lipoproteins or from cell membrane-derived PC as a result of phospholipase A2 (PLA2) [8,9]. There is also a phospholipase A1 (PLA1), which is able to cleave the sn-1 ester bond [10]. Appreciable amounts of LPC are either formed in plasma by endothelial lipase [10] or by lecithin-cholesterol acyltransferase (LCAT) secreted from the liver to catalyse the transfer of fatty acids, preferentially linoleate which is in sn-2 position of phosphatidylcholine, to free cholesterol in plasma for the formation of chole
- H2O + Phosphatidylcholine -> H+ + R Total 2 Position + 1-Eicosapentenoylglycerophosphocholine (Delta 5, 8, 11, 14, 17), Sn1-Lpc (20:5) in the cytosol. Formation of 1-Eicosapentenoylglycerophosphocholine (Delta 5, 8, 11, 14, 17), Sn1-Lpc (20:5) by Phospholipase A2 (EC 3.1.1.4), encoded by (PLA2G4B) or (PLA2G4E) or (PLA2G3) or (PLA2G2A) or (PLA2G4A) or (PLA2G5) or (PLA2G2F) or (PLA2G12A) or (PLA2G6). Lysophopshatidyl-choline (LPC) is derived from polar surface phosphatidylcholine (PC) of lipoproteins or from cell membrane-derived PC as a result of phospholipase A2 (PLA2) [8,9]. There is also a phospholipase A1 (PLA1), which is able to cleave the sn-1 ester bond [10]. Appreciable amounts of LPC are either formed in plasma by endothelial lipase [10] or by lecithin-cholesterol acyltransferase (LCAT) secreted from the liver to catalyse the transfer of fatty acids, preferentially linoleate which is in sn-2 position of phosphatidylcholine, to free cholesterol in plasma for the formation of chole
- H2O + Phosphatidylcholine -> H+ + R Total 2 Position + 1-Docosatetraenoylglycerophosphocholine (Delta 7, 10, 13, 16), Sn1-Lpc (22:4) in the cytosol. Formation of 1-Docosatetraenoylglycerophosphocholine (Delta 7, 10, 13, 16), Sn1-Lpc (22:4) by Phospholipase A2 (EC 3.1.1.4), encoded by (PLA2G4B) or (PLA2G4E) or (PLA2G3) or (PLA2G2A) or (PLA2G4A) or (PLA2G5) or (PLA2G2F) or (PLA2G12A) or (PLA2G6). Lysophopshatidyl-choline (LPC) is derived from polar surface phosphatidylcholine (PC) of lipoproteins or from cell membrane-derived PC as a result of phospholipase A2 (PLA2) [8,9]. There is also a phospholipase A1 (PLA1), which is able to cleave the sn-1 ester bond [10]. Appreciable amounts of LPC are either formed in plasma by endothelial lipase [10] or by lecithin-cholesterol acyltransferase (LCAT) secreted from the liver to catalyse the transfer of fatty acids, preferentially linoleate which is in sn-2 position of phosphatidylcholine, to free cholesterol in plasma for the formation of chole
- H2O + Phosphatidylcholine -> H+ + R Total 2 Position + 1-Docosapentenoylglycerophosphocholine (Delta 7, 10, 13, 16, 19), Sn1-Lpc (22:5)-W3 in the cytosol. Formation of 1-Docosapentenoylglycerophosphocholine (Delta 7, 10, 13, 16, 19), Sn1-Lpc (22:5)-W3 by Phospholipase A2 (EC 3.1.1.4), encoded by (PLA2G4B) or (PLA2G4E) or (PLA2G3) or (PLA2G2A) or (PLA2G4A) or (PLA2G5) or (PLA2G2F) or (PLA2G12A) or (PLA2G6). Lysophopshatidyl-choline (LPC) is derived from polar surface phosphatidylcholine (PC) of lipoproteins or from cell membrane-derived PC as a result of phospholipase A2 (PLA2) [8,9]. There is also a phospholipase A1 (PLA1), which is able to cleave the sn-1 ester bond [10]. Appreciable amounts of LPC are either formed in plasma by endothelial lipase [10] or by lecithin-cholesterol acyltransferase (LCAT) secreted from the liver to catalyse the transfer of fatty acids, preferentially linoleate which is in sn-2 position of phosphatidylcholine, to free cholesterol in plasma for the formation of chole
- H2O + Phosphatidylcholine -> H+ + R Total 2 Position + 1-Docosapentenoylglycerophosphocholine (Delta 4, 7, 10, 13, 16), Sn1-Lpc (22:5)-W6 in the cytosol. Formation of 1-Docosapentenoylglycerophosphocholine (Delta 4, 7, 10, 13, 16), Sn1-Lpc (22:5)-W6 by Phospholipase A2 (EC 3.1.1.4), encoded by (PLA2G4B) or (PLA2G4E) or (PLA2G3) or (PLA2G2A) or (PLA2G4A) or (PLA2G5) or (PLA2G2F) or (PLA2G12A) or (PLA2G6). Lysophopshatidyl-choline (LPC) is derived from polar surface phosphatidylcholine (PC) of lipoproteins or from cell membrane-derived PC as a result of phospholipase A2 (PLA2) [8,9]. There is also a phospholipase A1 (PLA1), which is able to cleave the sn-1 ester bond [10]. Appreciable amounts of LPC are either formed in plasma by endothelial lipase [10] or by lecithin-cholesterol acyltransferase (LCAT) secreted from the liver to catalyse the transfer of fatty acids, preferentially linoleate which is in sn-2 position of phosphatidylcholine, to free cholesterol in plasma for the formation of chole
- H2O + Phosphatidylcholine -> H+ + R Total 2 Position + 1-Docosahexenoylglycerophosphocholine (Delta 4, 7, 10, 13, 16, 19), Sn1-Lpc (22:6) in the cytosol. Formation of 1-Docosahexenoylglycerophosphocholine (Delta 4, 7, 10, 13, 16, 19), Sn1-Lpc (22:6) by Phospholipase A2 (EC 3.1.1.4), encoded by (PLA2G4B) or (PLA2G4E) or (PLA2G3) or (PLA2G2A) or (PLA2G4A) or (PLA2G5) or (PLA2G2F) or (PLA2G12A) or (PLA2G6). Lysophopshatidyl-choline (LPC) is derived from polar surface phosphatidylcholine (PC) of lipoproteins or from cell membrane-derived PC as a result of phospholipase A2 (PLA2) [8,9]. There is also a phospholipase A1 (PLA1), which is able to cleave the sn-1 ester bond [10]. Appreciable amounts of LPC are either formed in plasma by endothelial lipase [10] or by lecithin-cholesterol acyltransferase (LCAT) secreted from the liver to catalyse the transfer of fatty acids, preferentially linoleate which is in sn-2 position of phosphatidylcholine, to free cholesterol in plasma for the formation of chole
- H2O + Phosphatidylcholine -> H+ + R Total 2 Position + 1-Dihomo-Linolenoylglycerophosphocholine (20:3, Delta 8, 11, 14), Lysopc A C20:3 in the cytosol. Formation of 1-Dihomo-Linolenoylglycerophosphocholine (20:3, Delta 8, 11, 14), Lysopc A C20:3 by Phospholipase A2 (EC 3.1.1.4), encoded by (PLA2G4B) or (PLA2G4E) or (PLA2G3) or (PLA2G2A) or (PLA2G4A) or (PLA2G5) or (PLA2G2F) or (PLA2G12A) or (PLA2G6). Lysophopshatidyl-choline (LPC) is derived from polar surface phosphatidylcholine (PC) of lipoproteins or from cell membrane-derived PC as a result of phospholipase A2 (PLA2) [8,9]. There is also a phospholipase A1 (PLA1), which is able to cleave the sn-1 ester bond [10]. Appreciable amounts of LPC are either formed in plasma by endothelial lipase [10] or by lecithin-cholesterol acyltransferase (LCAT) secreted from the liver to catalyse the transfer of fatty acids, preferentially linoleate which is in sn-2 position of phosphatidylcholine, to free cholesterol in plasma for the formation of chole
- H2O + Phosphatidylcholine -> H+ + R Total 2 Position + 1-Lignocericylglycerophosphocholine (24:0), Lysopc A C24 in the cytosol. Formation of 1-Lignocericylglycerophosphocholine (24:0), Lysopc A C24 by Phospholipase A2 (EC 3.1.1.4), encoded by (PLA2G4B) or (PLA2G4E) or (PLA2G3) or (PLA2G2A) or (PLA2G4A) or (PLA2G5) or (PLA2G2F) or (PLA2G12A) or (PLA2G6). Lysophopshatidyl-choline (LPC) is derived from polar surface phosphatidylcholine (PC) of lipoproteins or from cell membrane-derived PC as a result of phospholipase A2 (PLA2) [8,9]. There is also a phospholipase A1 (PLA1), which is able to cleave the sn-1 ester bond [10]. Appreciable amounts of LPC are either formed in plasma by endothelial lipase [10] or by lecithin-cholesterol acyltransferase (LCAT) secreted from the liver to catalyse the transfer of fatty acids, preferentially linoleate which is in sn-2 position of phosphatidylcholine, to free cholesterol in plasma for the formation of chole
- H2O + Phosphatidylcholine -> H+ + R Total 2 Position + Lysopc A C26:1 (Delta 5) in the cytosol. Formation of Lysopc A C26:1 (Delta 5) by Phospholipase A2 (EC 3.1.1.4), encoded by (PLA2G4B) or (PLA2G4E) or (PLA2G3) or (PLA2G2A) or (PLA2G4A) or (PLA2G5) or (PLA2G2F) or (PLA2G12A) or (PLA2G6). Lysophopshatidyl-choline (LPC) is derived from polar surface phosphatidylcholine (PC) of lipoproteins or from cell membrane-derived PC as a result of phospholipase A2 (PLA2) [8,9]. There is also a phospholipase A1 (PLA1), which is able to cleave the sn-1 ester bond [10]. Appreciable amounts of LPC are either formed in plasma by endothelial lipase [10] or by lecithin-cholesterol acyltransferase (LCAT) secreted from the liver to catalyse the transfer of fatty acids, preferentially linoleate which is in sn-2 position of phosphatidylcholine, to free cholesterol in plasma for the formation of chole
- H2O + Phosphatidylcholine -> H+ + R Total 2 Position + Lysopc A C28:1 (Delta 5) in the cytosol. Formation of Lysopc A C28:1 (Delta 5) by Phospholipase A2 (EC 3.1.1.4), encoded by (PLA2G4B) or (PLA2G4E) or (PLA2G3) or (PLA2G2A) or (PLA2G4A) or (PLA2G5) or (PLA2G2F) or (PLA2G12A) or (PLA2G6). Lysophopshatidyl-choline (LPC) is derived from polar surface phosphatidylcholine (PC) of lipoproteins or from cell membrane-derived PC as a result of phospholipase A2 (PLA2) [8,9]. There is also a phospholipase A1 (PLA1), which is able to cleave the sn-1 ester bond [10]. Appreciable amounts of LPC are either formed in plasma by endothelial lipase [10] or by lecithin-cholesterol acyltransferase (LCAT) secreted from the liver to catalyse the transfer of fatty acids, preferentially linoleate which is in sn-2 position of phosphatidylcholine, to free cholesterol in plasma for the formation of chole
- H2O + Phosphatidylcholine -> H+ + R Total 2 Position + Lysopc A C28:0 in the cytosol. Formation of Lysopc A C28:0 by Phospholipase A2 (EC 3.1.1.4), encoded by (PLA2G4B) or (PLA2G4E) or (PLA2G3) or (PLA2G2A) or (PLA2G4A) or (PLA2G5) or (PLA2G2F) or (PLA2G12A) or (PLA2G6). Lysophopshatidyl-choline (LPC) is derived from polar surface phosphatidylcholine (PC) of lipoproteins or from cell membrane-derived PC as a result of phospholipase A2 (PLA2) [8,9]. There is also a phospholipase A1 (PLA1), which is able to cleave the sn-1 ester bond [10]. Appreciable amounts of LPC are either formed in plasma by endothelial lipase [10] or by lecithin-cholesterol acyltransferase (LCAT) secreted from the liver to catalyse the transfer of fatty acids, preferentially linoleate which is in sn-2 position of phosphatidylcholine, to free cholesterol in plasma for the formation of chole
- H2O + Phosphatidylcholine -> H+ + R Total 2 Position + 1-Docosahexaenoylglycerophosphocholine in the cytosol. Formation of 1-Docosahexaenoylglycerophosphocholine by Phospholipase A2 (EC 3.1.1.4), encoded by (PLA2G4B) or (PLA2G4E) or (PLA2G3) or (PLA2G2A) or (PLA2G4A) or (PLA2G5) or (PLA2G2F) or (PLA2G12A) or (PLA2G6). Lysophopshatidyl-choline (LPC) is derived from polar surface phosphatidylcholine (PC) of lipoproteins or from cell membrane-derived PC as a result of phospholipase A2 (PLA2) [8,9]. There is also a phospholipase A1 (PLA1), which is able to cleave the sn-1 ester bond [10]. Appreciable amounts of LPC are either formed in plasma by endothelial lipase [10] or by lecithin-cholesterol acyltransferase (LCAT) secreted from the liver to catalyse the transfer of fatty acids, preferentially linoleate which is in sn-2 position of phosphatidylcholine, to free cholesterol in plasma for the formation of chole
- H2O + Phosphatidylcholine -> H+ + R Total 2 Position + 1-Eicosadienoylglycerophosphocholine (Delta 11,14) in the cytosol. Formation of 1-Eicosadienoylglycerophosphocholine (Delta 11, 14) by Phospholipase A2 (EC 3.1.1.4), encoded by (PLA2G4B) or (PLA2G4E) or (PLA2G3) or (PLA2G2A) or (PLA2G4A) or (PLA2G5) or (PLA2G2F) or (PLA2G12A) or (PLA2G6). Lysophopshatidyl-choline (LPC) is derived from polar surface phosphatidylcholine (PC) of lipoproteins or from cell membrane-derived PC as a result of phospholipase A2 (PLA2) [8,9]. There is also a phospholipase A1 (PLA1), which is able to cleave the sn-1 ester bond [10]. Appreciable amounts of LPC are either formed in plasma by endothelial lipase [10] or by lecithin-cholesterol acyltransferase (LCAT) secreted from the liver to catalyse the transfer of fatty acids, preferentially linoleate which is in sn-2 position of phosphatidylcholine, to free cholesterol in plasma for the formation of chole
- H2O + Phosphatidylcholine -> H+ + R Total 2 Position + 1-Eicosatrienoylglycerophosphocholine (Delta 11, 14, 17) in the cytosol. Formation of 1-Eicosatrienoylglycerophosphocholine (Delta 11, 14, 17) by Phospholipase A2 (EC 3.1.1.4), encoded by (PLA2G4B) or (PLA2G4E) or (PLA2G3) or (PLA2G2A) or (PLA2G4A) or (PLA2G5) or (PLA2G2F) or (PLA2G12A) or (PLA2G6). Lysophopshatidyl-choline (LPC) is derived from polar surface phosphatidylcholine (PC) of lipoproteins or from cell membrane-derived PC as a result of phospholipase A2 (PLA2) [8,9]. There is also a phospholipase A1 (PLA1), which is able to cleave the sn-1 ester bond [10]. Appreciable amounts of LPC are either formed in plasma by endothelial lipase [10] or by lecithin-cholesterol acyltransferase (LCAT) secreted from the liver to catalyse the transfer of fatty acids, preferentially linoleate which is in sn-2 position of phosphatidylcholine, to free cholesterol in plasma for the formation of chole
- H2O + Phosphatidylcholine -> H+ + R Total 2 Position + 1-Heptadecanoylglycerophosphocholine in the cytosol. Formation of 1-Heptadecanoylglycerophosphocholine by Phospholipase A2 (EC 3.1.1.4), encoded by (PLA2G4B) or (PLA2G4E) or (PLA2G3) or (PLA2G2A) or (PLA2G4A) or (PLA2G5) or (PLA2G2F) or (PLA2G12A) or (PLA2G6). Lysophopshatidyl-choline (LPC) is derived from polar surface phosphatidylcholine (PC) of lipoproteins or from cell membrane-derived PC as a result of phospholipase A2 (PLA2) [8,9]. There is also a phospholipase A1 (PLA1), which is able to cleave the sn-1 ester bond [10]. Appreciable amounts of LPC are either formed in plasma by endothelial lipase [10] or by lecithin-cholesterol acyltransferase (LCAT) secreted from the liver to catalyse the transfer of fatty acids, preferentially linoleate which is in sn-2 position of phosphatidylcholine, to free cholesterol in plasma for the formation of chole
- H2O + Phosphatidylcholine -> H+ + R Total 2 Position + 1-Linoleoylglycerophosphocholine (Delta 9,12) in the cytosol. Formation of 1-Linoleoylglycerophosphocholine (Delta 9, 12) by Phospholipase A2 (EC 3.1.1.4), encoded by (PLA2G4B) or (PLA2G4E) or (PLA2G3) or (PLA2G2A) or (PLA2G4A) or (PLA2G5) or (PLA2G2F) or (PLA2G12A) or (PLA2G6). Lysophopshatidyl-choline (LPC) is derived from polar surface phosphatidylcholine (PC) of lipoproteins or from cell membrane-derived PC as a result of phospholipase A2 (PLA2) [8,9]. There is also a phospholipase A1 (PLA1), which is able to cleave the sn-1 ester bond [10]. Appreciable amounts of LPC are either formed in plasma by endothelial lipase [10] or by lecithin-cholesterol acyltransferase (LCAT) secreted from the liver to catalyse the transfer of fatty acids, preferentially linoleate which is in sn-2 position of phosphatidylcholine, to free cholesterol in plasma for the formation of chole
- 2 Phosphatidylcholine + 2 Cholesterol + 5 Triglyceride + 0.2 ApoB100 + 0.2 ApoC1 + 0.2 ApoC2 + 0.2 ApoC3 -> Very Low Density Lipoprotein in the cytosol. Formation of VLDL, no gene assigned.
- Very Low Density Lipoprotein [cytosol] -> Very Low Density Lipoprotein [extracellular space]. Secretion of VLDL, no gene assigned.
- 5 H2O + Very Low Density Lipoprotein -> 2 Cholesterol + 2 Phosphatidylcholine + 5 R Total + 5 R Total 2 Position + 5 R Total 3 Position + 5 Glycerol + 0.2 ApoB100 + 0.2 ApoC1 + 0.2 ApoC2 + 0.2 ApoC3 in the extracellular space. Degradation of VLDL, no gene assigned.
- 4 Cholesterol + 4 Triglyceride + 0.5 ApoB100 + 0.5 ApoE -> Intermediate Density Lipoprotein in the extracellular space. Formation of IDL, no gene assigned.
- 4 H2O + Intermediate Density Lipoprotein -> 4 Cholesterol + 4 R Total + 4 R Total 2 Position + 4 R Total 3 Position + 4 Glycerol + 0.5 ApoB100 + 0.5 ApoE in the extracellular space. Degradation of IDL, no gene assigned.
- 5 Cholesterol + 2 Phosphatidylcholine + Triglyceride + 2 ApoB100 -> Low Density Lipoprotein in the extracellular space. Formation of LDL, no gene assigned.
- H2O + Low Density Lipoprotein -> 5 Cholesterol + 2 Phosphatidylcholine + R Total + R Total 2 Position + R Total 3 Position + Glycerol + 2 ApoB100 in the extracellular space. Degradation of LDL, no gene assigned.
- 2 Cholesterol + 2 Phosphatidylcholine + Triglyceride + Apoa1 + ApoC1 + ApoC2 + ApoC3 + ApoE -> High Density Lipoprotein in the extracellular space. Formation of HDL, no gene assigned.
- H2O + High Density Lipoprotein -> 2 Cholesterol + 2 Phosphatidylcholine + R Total + R Total 2 Position + R Total 3 Position + Glycerol + Apoa1 + ApoC1 + ApoC2 + ApoC3 + ApoE in the extracellular space. Degradation of HDL, no gene assigned.
- H2O + Phosphatidylcholine -> H+ + 1-Acyl-Sn-Glycero-3-Phosphocholine + R Total 2 Position in the extracellular space. Phospholipase A2 (EC 3.1.1.4), encoded by (PLA2G2D) or (PLA2G2E) or (PLA2G1B) or (PLA2G2A) or (PLA2G5) or (PLA2G2F) or (PLA2G12A) or (PLA2G10). phosphatidyl choline degradation NJ
- H2O + Phosphatidylcholine -> H+ + Choline + Phosphatidate-Ld-Pc-Pool in the cytosol. Phospholipase D (EC 3.1.4.4), encoded by (PLD4) or (PLD6) or (PLD3) or (PLD1) or (PLD2).